KB1 (AGStecher/OMM12-Resource): N10-formyl-tetrahydrofolate biosynthesis
Organism: Enterococcus faecalis
13 reactions and 7 genes.

1. 5,10-methylenetetrahydrofolate:NADP+ oxidoreductase (rxn00907_c0), EC 1.5.1.5
   NADP + 5-10-Methylenetetrahydrofolate <-> NADPH + 5-10-Methenyltetrahydrofolate  (cytosol)
   Genes: QQR11686_1

2. 5,10-Methenyltetrahydrofolate 5-hydrolase(decyclizing) (rxn01211_c0), EC 3.5.4.9
   H2O + 5-10-Methenyltetrahydrofolate <-> H+ + 10-Formyltetrahydrofolate  (cytosol)
   Genes: QQR11686_1

3. 5,10-Methylenetetrahydrofolate:dUMP C-methyltransferase (rxn01520_c0), EC 2.1.1.45
   5-10-Methylenetetrahydrofolate + dUMP -> Dihydrofolate + dTMP  (cytosol)
   Genes: QQR12198_1

4. TMDSf (rxn11007_c0), EC 2.1.1.45
   5-10-Methylenetetrahydrofolate + dUMP + FMNH2 <-> H+ + FMN + Tetrahydrofolate + dTMP  (cytosol)
   Genes: QQR12198_1

5. 5,6,7,8-Tetrahydrofolate:NAD+ oxidoreductase (rxn00684_c0), EC 1.5.1.3, 1.5.1.4
   NAD + Tetrahydrofolate <-> H+ + NADH + Dihydrofolate  (cytosol)
   Genes: QQR10851_1 or QQR10936_1 or QQR11669_1 or QQR12139_1

6. 5,6,7,8-Tetrahydrofolate:NADP+ oxidoreductase (rxn00686_c0), EC 1.5.1.3, 1.5.1.4
   NADP + Tetrahydrofolate <-> H+ + NADPH + Dihydrofolate  (cytosol)
   Genes: QQR10851_1 or QQR10936_1 or QQR11669_1 or QQR12139_1

7. Dihydrofolate:NAD+ oxidoreductase (rxn01601_c0), EC 1.5.1.3, 1.5.1.4
   NAD + Dihydrofolate <-> H+ + NADH + Folate  (cytosol)
   Genes: QQR10851_1 or QQR10936_1 or QQR11669_1 or QQR12139_1

8. Dihydrofolate:NADP+ oxidoreductase (rxn01602_c0), EC 1.5.1.3, 1.5.1.4
   H+ + NADPH + Folate -> NADP + Dihydrofolate  (cytosol)
   Genes: QQR10851_1 or QQR10936_1 or QQR11669_1 or QQR12139_1

9. 5,6,7,8-tetrahydrofolate:NADP+ oxidoreductase (rxn12649_c0), EC 1.5.1.3, 1.5.1.4
   2 H+ + 2 NADPH + Folate -> 2 NADP + Tetrahydrofolate  (cytosol)
   Genes: QQR10851_1 or QQR10936_1 or QQR11669_1 or QQR12139_1

10. 5,10-Methylenetetrahydrofolate:glycine hydroxymethyltransferase (rxn00692_c0), EC 2.1.2.1
   H2O + Glycine + 5-10-Methylenetetrahydrofolate <-> L-Serine + Tetrahydrofolate  (cytosol)
   Genes: QQR12944_1

11. 5,10-methylenetetrahydromethanopterin:glycine hydroxymethyltransferase (rxn15964_c0), EC 2.1.2.1
   L-Serine + H4MPT -> H2O + Glycine + 5,10-Methylenetetrahydromethanopterin  (cytosol)
   Genes: QQR12944_1 Closed in the default model.

12. 5,6,7,8-Tetrahydrofolate:NAD+ oxidoreductase (rxn14120_c0), EC 1.5.1.3, 1.5.1.4
   2 H+ + 2 NADH + Folate -> 2 NAD + Tetrahydrofolate  (cytosol)
   Genes: QQR10851_1 or QQR10936_1 or QQR11669_1 or QQR12139_1

13. 5-methyltetrahydropteroyltri-L-glutamate:L-selenohomocysteine Se-methyltransferase (rxn16206_c0), EC 2.1.1.14
   5-Methyltetrahydropteroyltri-L-glutamate + Selenohomocysteine <-> Tetrahydropteroyltri-L-glutamate + Selenomethionine  (cytosol)